A KEGG organism pathway
Organism: Chlamydia trachomatis D/SotonD1 (Prokaryotes > Bacteria > Chlamydiota > Chlamydia)
Derived from the reference map by orthology, which does not show that the pathway is active here.
Only part of this genome's gene assignments is listed here.

Genes
  SOTOND1_00150: NAD-dependent DNA ligase LigA [K01972; EC 6.5.1.2]
  SOTOND1_00529: replicative DNA helicase [K02314; EC 5.6.2.3]
  SOTOND1_p3: putative helicase, DnaB family [K02314; EC 5.6.2.3]
  SOTOND1_00847: DNA primase [K02316; EC 2.7.7.101]
  SOTOND1_00580: DNA polymerase III subunit alpha [K02337; EC 2.7.7.7]
  SOTOND1_00079: DNA polymerase III subunit beta [K02338; EC 2.7.7.7]
  SOTOND1_00050: hypothetical protein [K02340; EC 2.7.7.7]
  SOTOND1_00271: DNA polymerase III subunit epsilon [K02342; EC 2.7.7.7]
  SOTOND1_00570: DNA polymerase III subunit epsilon [K02342; EC 2.7.7.7]
  SOTOND1_00193: DNA polymerase III subunit delta' [K02343; EC 2.7.7.7]
  SOTOND1_00352: DNA polymerase III subunits gamma and tau [K02343; EC 2.7.7.7]
  SOTOND1_00031: ribonuclease HII [K03470; EC 3.1.26.4]
  SOTOND1_00009: ribonuclease HIII [K03471; EC 3.1.26.4]

The pathway described above: DNA replication - Chlamydia trachomatis D/SotonD1
KEGG pathway ctrd03030
Class: Genetic Information Processing > Replication and repair
